Cell Envelope Biosynthesis in Achromobacter xylosoxidans
Subsystem of Achromobacter xylosoxidans GCA_001299235.1 (cristalzucsd/Achromobacter_xylosoxidans), a genome-scale metabolic model of Achromobacter xylosoxidans. It holds 113 reactions and 65 genes.
The model file names no subsystems; reactions are grouped by the subsystem or pathway that their identifiers have in BiGG, VMH, KEGG or MetaCyc, so a group may be only a fragment of its pathway.

reaction | equation | compartment | EC | gene rule | PMID
Phosphoglucosamine mutase | D-Glucosamine 1-phosphate ⇌ D-Glucosamine 6-phosphate | cytoplasm | 5.4.2.10 | G_CUI98508__46__1 | -
UTP-glucose-1-phosphate uridylyltransferase (irreversible) | H+ + UTP + D-Glucose 1-phosphate → Diphosphate + UDPglucose | cytoplasm | 2.7.7.9, 2.7.7.64 | G_CUJ28040__46__1 | -
UDPglucose 6-dehydrogenase | 2 Nicotinamide adenine dinucleotide + UDPglucose + H2O → 3 H+ + 2 Nicotinamide adenine dinucleotide - reduced + UDP-D-glucuronate | cytoplasm | 1.1.1.22 | G_CUJ06163__46__1 or G_CUI68069__46__1 | -
Undecaprenyl-phosphate glucose phosphotransferase | UDPglucose + Undecaprenyl phosphate ⇌ Undecaprenol-diphosphate-glucose + UMP | cytoplasm | - | G_CUI27369__46__1 | -
Glucosamine-1-phosphate N-acetyltransferase | D-Glucosamine 1-phosphate + Acetyl-CoA → H+ + N-Acetyl-D-glucosamine 1-phosphate + Coenzyme A | cytoplasm | 2.3.1.4, 2.3.1.157 | G_CUJ06215__46__1 | -
UDP-N-acetylglucosamine diphosphorylase | H+ + N-Acetyl-D-glucosamine 1-phosphate + UTP → Diphosphate + UDP-N-acetyl-D-glucosamine | cytoplasm | 2.7.7.23 | G_CUJ06215__46__1 | -
UDP-N-acetylglucosamine 1-carboxyvinyltransferase | Phosphoenolpyruvate + UDP-N-acetyl-D-glucosamine → Phosphate + UDP-N-acetyl-3-O-(1-carboxyvinyl)-D-glucosamine | cytoplasm | 2.5.1.7 | G_CUI47452__46__1 or G_CUJ07228__46__1 | -
UDP-N-acetylenolpyruvoylglucosamine reductase | H+ + UDP-N-acetyl-3-O-(1-carboxyvinyl)-D-glucosamine + Nicotinamide adenine dinucleotide phosphate - reduced → UDP-N-acetylmuramate + Nicotinamide adenine dinucleotide phosphate | cytoplasm | 1.3.1.98 | G_CUJ59761__46__1 | -
UDP-N-acetylmuramoyl-L-alanine synthetase | UDP-N-acetylmuramate + ATP + L-Alanine → H+ + ADP + Phosphate + UDP-N-acetylmuramoyl-L-alanine | cytoplasm | 6.3.2.8 | G_CUJ32936__46__1 | -
UDP-N-acetylmuramoyl-L-alanyl-D-glutamate synthetase | ATP + UDP-N-acetylmuramoyl-L-alanine + D-Glutamate → H+ + ADP + Phosphate + UDP-N-acetylmuramoyl-L-alanyl-D-glutamate | cytoplasm | 6.3.2.9 | G_CUJ33004__46__1 | -
UDP-N-acetylmuramoyl-L-alanyl-D-glutamyl-meso-2,6-diaminopimelate synthetase | ATP + Meso-2,6-Diaminoheptanedioate + UDP-N-acetylmuramoyl-L-alanyl-D-glutamate → H+ + ADP + Phosphate + UDP-N-acetylmuramoyl-L-alanyl-D-gamma-glutamyl-meso-2,6-diaminopimelate | cytoplasm | 6.3.2.13 | G_CUJ33050__46__1 | -
UDP-N-acetylmuramoyl-L-alanyl-D-glutamyl-meso-2,6-diaminopimeloyl-D-alanyl-D-alanine synthetase | ATP + UDP-N-acetylmuramoyl-L-alanyl-D-gamma-glutamyl-meso-2,6-diaminopimelate + D-Alanyl-D-alanine → H+ + ADP + Phosphate + UDP-N-acetylmuramoyl-L-alanyl-D-glutamyl-meso-2,6-diaminopimeloyl-D-alanyl-D-alanine | cytoplasm | 6.3.2.10 | G_CUJ33050__46__1 | -
Phospho-N-acetylmuramoyl-pentapeptide-transferase (meso-2,6-diaminopimelate) | UDP-N-acetylmuramoyl-L-alanyl-D-glutamyl-meso-2,6-diaminopimeloyl-D-alanyl-D-alanine + Undecaprenyl phosphate → UMP + Undecaprenyl-diphospho-N-acetylmuramoyl-L-alanyl-D-glutamyl-meso-2,6-diaminopimeloyl-D-alanyl-D-alanine | cytoplasm | 2.7.8.13 | G_CUJ33023__46__1 | -
UDP-N-acetylglucosamine-N-acetylmuramyl-(pentapeptide)pyrophosphoryl-undecaprenol N-acetylglucosamine transferase | Undecaprenyl-diphospho-N-acetylmuramoyl-L-alanyl-D-glutamyl-meso-2,6-diaminopimeloyl-D-alanyl-D-alanine + UDP-N-acetyl-D-glucosamine → H+ + Undecaprenyl-diphospho-N-acetylmuramoyl-(N-acetylglucosamine)-L-ala-D-glu-meso-2,6-diaminopimeloyl-D-ala-D-ala + UDP | cytoplasm | 2.4.1.227 | G_CUJ32956__46__1 | -
UDP-N-acetylglucosamine 2-epimerase | UDP-N-acetyl-D-glucosamine ⇌ UDP-N-acetyl-D-mannosamine | cytoplasm | 5.1.3.14 | G_CUJ50706__46__1 | -
UDP-N-acetyl-D-mannosamine oxidoreductase | 2 Nicotinamide adenine dinucleotide + UDP-N-acetyl-D-mannosamine + H2O → 3 H+ + UDP-N-acetyl-D-mannosaminouronate + 2 Nicotinamide adenine dinucleotide - reduced | cytoplasm | 1.1.1.336 | G_CUI83330__46__1 | -
UDP-N-acetylglucosamine:undecaprenylphosphate N-acetylglucosamine -1-phosphate transferase | UDP-N-acetyl-D-glucosamine + Undecaprenyl phosphate → UMP + Undecaprenyl diphospho N-acetyl-glucosamine | cytoplasm | - | G_CUI83303__46__1 | -
Mannose-1-phosphate guanylyltransferase (GDP) | H+ + D-Mannose 1-phosphate + GDP → Phosphate + GDP-D-mannose | cytoplasm | 2.7.7.22 | G_CUI27342__46__1 | -
GDP-D-mannose dehydratase | GDP-D-mannose → H2O + GDP-4-dehydro-6-deoxy-D-mannose | cytoplasm | 4.2.1.47 | G_CUI27299__46__1 | -
GDP-4-dehydro-6-deoxy-D-mannose epimerase | GDP-4-dehydro-6-deoxy-D-mannose → GDP-4-oxo-L-fucose | cytoplasm | 5 | G_CUI27277__46__1 | -
GDP-4-oxo-L-fucose reductase | H+ + GDP-4-oxo-L-fucose + Nicotinamide adenine dinucleotide phosphate - reduced → Nicotinamide adenine dinucleotide phosphate + GDP-L-fucose | cytoplasm | 1.1.1.271 | G_CUI27277__46__1 | -
GDP-mannose mannosyl hydrolase | GDP-D-mannose + H2O → H+ + GDP + D-Mannose | cytoplasm | - | G_CUI27356__46__1 | -
Myo-inositol 1-phosphatase | 1D-myo-Inositol 1-phosphate + H2O → Phosphate + Myo-Inositol | cytoplasm | 3.1.3.25 | G_CUJ32404__46__1 or G_CUJ65308__46__1 | -
Fatty-acid-CoA ligase (hexadecanoate transport via vectoral Co-A coupling) | Hexadecanoate (n-C16:0) [periplasm] + H+ [periplasm] + ATP [cytoplasm] + Coenzyme A [cytoplasm] → H+ [cytoplasm] + Diphosphate [cytoplasm] + Palmitoyl-CoA (n-C16:0CoA) [cytoplasm] + AMP [cytoplasm] | several | - | G_CUJ32434__46__1 or G_CUJ30896__46__1 or G_CUJ29059__46__1 or G_CUJ56873__46__1 or G_CUJ57123__46__1 or G_CUI60653__46__1 or G_CUI63292__46__1 or G_CUI53033__46__1 or G_CUI44691__46__1 or G_CUI33517__46__1 or G_CUI28360__46__1 or G_CUJ70083__46__1 or G_CUJ70083__46__1 or G_CUI97297__46__1 or G_CUJ21772__46__1 or G_CUJ18260__46__1 | -
Fatty-acid-CoA thioesterase (hexadecanoate) | Palmitoyl-CoA (n-C16:0CoA) + H2O → H+ + Hexadecanoate (n-C16:0) + Coenzyme A | cytoplasm | 3.1.2.22, 3.1.2.2 | G_CUJ64625__46__1 | -
Acyl-[acyl-carrier-protein] synthetase  (n-C16:0) | ATP + Hexadecanoate (n-C16:0) + Acyl carrier protein → Diphosphate + AMP + Palmitoyl-ACP (n-C16:0ACP) | cytoplasm | 6.2.1.20 | G_CUJ72804__46__1 | -
3-oxoacyl-[acyl-carrier-protein] synthase (n-C18:0) | H+ + Malonyl-[acyl-carrier protein] + Palmitoyl-ACP (n-C16:0ACP) → 3-Oxooctadecanoyl-[acyl-carrier protein] + CO2 + Acyl carrier protein | cytoplasm | 2.3.1.41 | G_CUJ43383__46__1 or G_CUJ43451__46__1 or G_CUJ14937__46__1 | -
3-oxoacyl-[acyl-carrier-protein] reductase (n-C18:0) | H+ + Nicotinamide adenine dinucleotide phosphate - reduced + 3-Oxooctadecanoyl-[acyl-carrier protein] ⇌ (R)-3-Hydroxyoctadecanoyl-[acyl-carrier protein] + Nicotinamide adenine dinucleotide phosphate | cytoplasm | 1.1.1.100 | G_CUJ72818__46__1 or G_CUJ43405__46__1 | -
3-hydroxyacyl-[acyl-carrier-protein] dehydratase (n-C18:0) | (R)-3-Hydroxyoctadecanoyl-[acyl-carrier protein] → Trans-octadec-2-enoyl-[acyl-carrier protein] + H2O | cytoplasm | 4.2.1.61, 4.2.1.-, 2.3.1.- | G_CUI73982__46__1 | -
Enoyl-[acyl-carrier-protein] reductase (NADH) (n-C18:0) | H+ + Trans-octadec-2-enoyl-[acyl-carrier protein] + Nicotinamide adenine dinucleotide - reduced → Nicotinamide adenine dinucleotide + Octadecanoyl-ACP (n-C18:0ACP) | cytoplasm | 1.3.1.9 | G_CUJ54468__46__1 or G_CUI69689__46__1 or G_CUI95346__46__1 | -
Enoyl-[acyl-carrier-protein] reductase (NADPH) (n-C18:0) | H+ + Trans-octadec-2-enoyl-[acyl-carrier protein] + Nicotinamide adenine dinucleotide phosphate - reduced → Nicotinamide adenine dinucleotide phosphate + Octadecanoyl-ACP (n-C18:0ACP) | cytoplasm | 1.3.1.10 | G_CUJ69695__46__1 or G_CUI95324__46__1 | -
Acyl-[acyl-carrier-protein] synthetase (n-C14:0) | ATP + Tetradecanoate (n-C14:0) + Acyl carrier protein → Diphosphate + AMP + Myristoyl-ACP (n-C14:0ACP) | cytoplasm | 6.2.1.20 | G_CUJ72804__46__1 | -
3-oxoacyl-[acyl-carrier-protein] synthase (n-C16:0) | H+ + Malonyl-[acyl-carrier protein] + Myristoyl-ACP (n-C14:0ACP) → 3-Oxohexadecanoyl-[acyl-carrier protein] + CO2 + Acyl carrier protein | cytoplasm | 2.3.1.86 | G_CUJ72787__46__1 | -
3-oxoacyl-[acyl-carrier-protein] reductase (n-C16:0) | H+ + Nicotinamide adenine dinucleotide phosphate - reduced + 3-Oxohexadecanoyl-[acyl-carrier protein] ⇌ Nicotinamide adenine dinucleotide phosphate + R-3-hydroxypalmitoyl-[acyl-carrier protein] | cytoplasm | 2.3.1.86, 2.3.1.-, 2.3.1.85, 1.1.1.100 | G_CUJ72818__46__1 | -
3-hydroxyacyl-[acyl-carrier-protein] dehydratase (n-C16:0) | R-3-hydroxypalmitoyl-[acyl-carrier protein] → Trans-Hexadec-2-enoyl-[acyl-carrier protein] + H2O | cytoplasm | 2.3.1.85, 2.3.1.86, 4.2.1.61, 4.2.1.59, 2.3.1.- | G_CUJ43431__46__1 or G_CUI73982__46__1 | -
Enoyl-[acyl-carrier-protein] reductase (NADPH) (n-C16:0) | H+ + Trans-Hexadec-2-enoyl-[acyl-carrier protein] + Nicotinamide adenine dinucleotide phosphate - reduced → Nicotinamide adenine dinucleotide phosphate + Palmitoyl-ACP (n-C16:0ACP) | cytoplasm | 1.3.1.10 | G_CUI95346__46__1 | -
Enoyl-[acyl-carrier-protein] reductase (NADH) (n-C16:0) | H+ + Trans-Hexadec-2-enoyl-[acyl-carrier protein] + Nicotinamide adenine dinucleotide - reduced → Nicotinamide adenine dinucleotide + Palmitoyl-ACP (n-C16:0ACP) | cytoplasm | 1.3.1.9 | G_CUJ54468__46__1 or G_CUI69689__46__1 or G_CUI95346__46__1 | -
Acyl-[acyl-carrier-protein] synthetase  (n-C14:1) | ATP + Tetradecenoate (n-C14:1) + Acyl carrier protein → Cis-tetradec-7-enoyl-[acyl-carrier protein] (n-C14:1) + Diphosphate + AMP | cytoplasm | 6.2.1.20 | G_CUJ72804__46__1 | -
3-oxoacyl-[acyl-carrier-protein] synthase (n-C16:1) | H+ + Cis-tetradec-7-enoyl-[acyl-carrier protein] (n-C14:1) + Malonyl-[acyl-carrier protein] → 3-oxo-cis-palm-9-eoyl-[acyl-carrier protein] + CO2 + Acyl carrier protein | cytoplasm | 2.3.1.41 | G_CUJ43383__46__1 or G_CUJ43451__46__1 or G_CUJ14937__46__1 | -
3-oxoacyl-[acyl-carrier-protein] reductase (n-C16:1) | H+ + 3-oxo-cis-palm-9-eoyl-[acyl-carrier protein] + Nicotinamide adenine dinucleotide phosphate - reduced → (R)-3-hydroxy-cis-palm-9-eoyl-[acyl-carrier protein] + Nicotinamide adenine dinucleotide phosphate | cytoplasm | 1.1.1.100 | G_CUJ72818__46__1 or G_CUJ43405__46__1 | -
3-hydroxyacyl-[acyl-carrier-protein] dehydratase (n-C16:1) | (R)-3-hydroxy-cis-palm-9-eoyl-[acyl-carrier protein] → Trans-3-cis-9-palmitoleoyl-[acyl-carrier protein] + H2O | cytoplasm | 4.2.1.61 | G_CUI73982__46__1 | -
Enoyl-[acyl-carrier-protein] reductase (NADH) (n-C16:1) | H+ + Trans-3-cis-9-palmitoleoyl-[acyl-carrier protein] + Nicotinamide adenine dinucleotide - reduced → Nicotinamide adenine dinucleotide + Cis-hexadec-9-enoyl-[acyl-carrier protein] (n-C16:1) | cytoplasm | 1.3.1.9 | G_CUJ54468__46__1 or G_CUI69689__46__1 or G_CUI95346__46__1 | -
3-oxoacyl-[acyl-carrier-protein] synthase (n-C18:1) | H+ + Cis-hexadec-9-enoyl-[acyl-carrier protein] (n-C16:1) + Malonyl-[acyl-carrier protein] → 3-oxo-cis-vacc-11-enoyl-[acyl-carrier protein] + CO2 + Acyl carrier protein | cytoplasm | 2.3.1.179 | G_CUJ72787__46__1 | -
3-oxoacyl-[acyl-carrier-protein] reductase (n-C18:1) | H+ + 3-oxo-cis-vacc-11-enoyl-[acyl-carrier protein] + Nicotinamide adenine dinucleotide phosphate - reduced → Nicotinamide adenine dinucleotide phosphate + (R)-3-hydroxy-cis-vacc-11-enoyl-[acyl-carrier protein] | cytoplasm | 1.1.1.100 | G_CUJ72818__46__1 or G_CUJ43405__46__1 | -
3-hydroxyacyl-[acyl-carrier-protein] dehydratase (n-C18:1) | (R)-3-hydroxy-cis-vacc-11-enoyl-[acyl-carrier protein] → Trans-3-cis-11-vacceoyl-[acyl-carrier protein] + H2O | cytoplasm | 4.2.1.61 | G_CUI73982__46__1 | -
Enoyl-[acyl-carrier-protein] reductase (NADH) (n-C18:1) | H+ + Trans-3-cis-11-vacceoyl-[acyl-carrier protein] + Nicotinamide adenine dinucleotide - reduced → Nicotinamide adenine dinucleotide + Cis-octadec-11-enoyl-[acyl-carrier protein] (n-C18:1) | cytoplasm | 1.3.1.9 | G_CUJ54468__46__1 or G_CUI69689__46__1 or G_CUI95346__46__1 | -
Enoyl-[acyl-carrier-protein] reductase (NADPH) (n-C18:1) | H+ + Trans-3-cis-11-vacceoyl-[acyl-carrier protein] + Nicotinamide adenine dinucleotide phosphate - reduced → Nicotinamide adenine dinucleotide phosphate + Cis-octadec-11-enoyl-[acyl-carrier protein] (n-C18:1) | cytoplasm | 1.3.1.10 | G_CUI95346__46__1 | -
Acyl-[acyl-carrier-protein] synthetase  (n-C16:1) | Hexadecenoate (n-C16:1) + ATP + Acyl carrier protein → Cis-hexadec-9-enoyl-[acyl-carrier protein] (n-C16:1) + Diphosphate + AMP | cytoplasm | - | G_CUJ72804__46__1 | -
Acyl-[acyl-carrier-protein] synthetase  (n-C18:1) | Octadecenoate (n-C18:1) + ATP + Acyl carrier protein → Diphosphate + Cis-octadec-11-enoyl-[acyl-carrier protein] (n-C18:1) + AMP | cytoplasm | - | G_CUJ72804__46__1 | -
Acyl-[acyl-carrier-protein] synthetase  (n-C10:0) | Decanoate (n-C10:0) + ATP + Acyl carrier protein → Diphosphate + Decanoyl-ACP (n-C10:0ACP) + AMP | cytoplasm | 6.2.1.20 | G_CUJ49378__46__1 | -
3-oxoacyl-[acyl-carrier-protein] synthase (n-C12:0) | H+ + Decanoyl-ACP (n-C10:0ACP) + Malonyl-[acyl-carrier protein] → 3-Oxododecanoyl-[acyl-carrier protein] + CO2 + Acyl carrier protein | cytoplasm | 2.3.1.86 | G_CUJ72787__46__1 | -
3-oxoacyl-[acyl-carrier-protein] reductase (n-C12:0) | H+ + Nicotinamide adenine dinucleotide phosphate - reduced + 3-Oxododecanoyl-[acyl-carrier protein] ⇌ Nicotinamide adenine dinucleotide phosphate + (R)-3-Hydroxydodecanoyl-[acyl-carrier protein] | cytoplasm | 2.3.1.86, 2.3.1.-, 2.3.1.85, 1.1.1.100 | G_CUJ72818__46__1 | -
3-hydroxyacyl-[acyl-carrier-protein] dehydratase (n-C12:0) | (R)-3-Hydroxydodecanoyl-[acyl-carrier protein] → H2O + Trans-Dodec-2-enoyl-[acyl-carrier protein] | cytoplasm | 2.3.1.85, 4.2.1.58, 4.2.1.60, 2.3.1.86, 4.2.1.61, 4.2.1.59, 2.3.1.- | G_CUI73982__46__1 | -
Enoyl-[acyl-carrier-protein] reductase (NADPH) (n-C12:0) | H+ + Trans-Dodec-2-enoyl-[acyl-carrier protein] + Nicotinamide adenine dinucleotide phosphate - reduced → Nicotinamide adenine dinucleotide phosphate + Dodecanoyl-ACP (n-C12:0ACP) | cytoplasm | 2.3.1.86 | G_CUI95346__46__1 | -
3-oxoacyl-[acyl-carrier-protein] synthase (n-C14:0) | H+ + Dodecanoyl-ACP (n-C12:0ACP) + Malonyl-[acyl-carrier protein] → 3-Oxotetradecanoyl-[acyl-carrier protein] + CO2 + Acyl carrier protein | cytoplasm | 2.3.1.86 | G_CUJ72787__46__1 | -
3-oxoacyl-[acyl-carrier-protein] reductase (n-C14:0) | H+ + Nicotinamide adenine dinucleotide phosphate - reduced + 3-Oxotetradecanoyl-[acyl-carrier protein] ⇌ Nicotinamide adenine dinucleotide phosphate + (R)-3-Hydroxytetradecanoyl-[acyl-carrier protein] | cytoplasm | 2.3.1.86, 2.3.1.-, 2.3.1.85, 1.1.1.100 | G_CUJ72818__46__1 | -
3-hydroxyacyl-[acyl-carrier-protein] dehydratase (n-C14:0) | (R)-3-Hydroxytetradecanoyl-[acyl-carrier protein] → H2O + Trans-Tetradec-2-enoyl-[acyl-carrier protein] | cytoplasm | 2.3.1.85, 2.3.1.86, 4.2.1.61, 4.2.1.59, 2.3.1.- | G_CUJ43431__46__1 or G_CUI73982__46__1 | -
Enoyl-[acyl-carrier-protein] reductase (NADH) (n-C14:0) | H+ + Trans-Tetradec-2-enoyl-[acyl-carrier protein] + Nicotinamide adenine dinucleotide - reduced → Nicotinamide adenine dinucleotide + Myristoyl-ACP (n-C14:0ACP) | cytoplasm | 2.3.1.- | G_CUI95346__46__1 | -
Enoyl-[acyl-carrier-protein] reductase (NADPH) (n-C14:0) | H+ + Trans-Tetradec-2-enoyl-[acyl-carrier protein] + Nicotinamide adenine dinucleotide phosphate - reduced → Nicotinamide adenine dinucleotide phosphate + Myristoyl-ACP (n-C14:0ACP) | cytoplasm | 2.3.1.86 | G_CUI95346__46__1 | -
Acyl-[acyl-carrier-protein] synthetase  (n-C8:0) | Octanoate (n-C8:0) + ATP + Acyl carrier protein → Diphosphate + Octanoyl-ACP (n-C8:0ACP) + AMP | cytoplasm | 6.2.1. | G_CUJ72804__46__1 and G_CUJ76113__46__1 | -
3-oxoacyl-[acyl-carrier-protein] synthase (n-C10:0) | H+ + Octanoyl-ACP (n-C8:0ACP) + Malonyl-[acyl-carrier protein] → 3-Oxodecanoyl-[acyl-carrier protein] + CO2 + Acyl carrier protein | cytoplasm | 2.3.1.86 | G_CUJ72787__46__1 | -
3-oxoacyl-[acyl-carrier-protein] reductase (n-C10:0) | H+ + 3-Oxodecanoyl-[acyl-carrier protein] + Nicotinamide adenine dinucleotide phosphate - reduced ⇌ Nicotinamide adenine dinucleotide phosphate + (R)-3-Hydroxydecanoyl-[acyl-carrier protein] | cytoplasm | 2.3.1.86, 2.3.1.-, 2.3.1.85, 1.1.1.100 | G_CUJ72818__46__1 or G_CUJ43405__46__1 | -
3-hydroxyacyl-[acyl-carrier-protein] dehydratase (n-C10:0) | (R)-3-Hydroxydecanoyl-[acyl-carrier protein] → Trans-Dec-2-enoyl-[acyl-carrier protein] + H2O | cytoplasm | 2.3.1.85, 4.2.1.58, 4.2.1.60, 2.3.1.86, 4.2.1.61, 4.2.1.59, 2.3.1.- | G_CUJ43431__46__1 or G_CUI73982__46__1 | -
Enoyl-[acyl-carrier-protein] reductase (NADPH) (n-C10:0) | H+ + Trans-Dec-2-enoyl-[acyl-carrier protein] + Nicotinamide adenine dinucleotide phosphate - reduced → Nicotinamide adenine dinucleotide phosphate + Decanoyl-ACP (n-C10:0ACP) | cytoplasm | 2.3.1.86 | G_CUI95346__46__1 | -
Enoyl-[acyl-carrier-protein] reductase (NADH) (n-C10:0) | H+ + Trans-Dec-2-enoyl-[acyl-carrier protein] + Nicotinamide adenine dinucleotide - reduced → Nicotinamide adenine dinucleotide + Decanoyl-ACP (n-C10:0ACP) | cytoplasm | 2.3.1.- | G_CUI95346__46__1 | -
Acyl-[acyl-carrier-protein] synthetase  (n-C18:0) | Octadecanoate (n-C18:0) + ATP + Acyl carrier protein → Diphosphate + Octadecanoyl-ACP (n-C18:0ACP) + AMP | cytoplasm | 6.2.1.20 | G_CUJ72804__46__1 | -
Acyl-[acyl-carrier-protein] synthetase  (n-C12:0) | ATP + Dodecanoate (n-C12:0) + Acyl carrier protein → Diphosphate + Dodecanoyl-ACP (n-C12:0ACP) + AMP | cytoplasm | 6.2.1. | G_CUJ72804__46__1 | -
Enoyl-[acyl-carrier-protein] reductase (NADH) (n-C12:0) | H+ + Trans-Dodec-2-enoyl-[acyl-carrier protein] + Nicotinamide adenine dinucleotide - reduced → Nicotinamide adenine dinucleotide + Dodecanoyl-ACP (n-C12:0ACP) | cytoplasm | 2.3.1.- | G_CUI95346__46__1 | -
Enoyl-[acyl-carrier-protein] reductase (NADPH) (n-C16:1) | H+ + Trans-3-cis-9-palmitoleoyl-[acyl-carrier protein] + Nicotinamide adenine dinucleotide phosphate - reduced → Cis-hexadec-9-enoyl-[acyl-carrier protein] (n-C16:1) + Nicotinamide adenine dinucleotide phosphate | cytoplasm | 1.3.1.10 | G_CUI95346__46__1 | -
Fatty-acid-CoA ligase (octadecanoate transport via vectoral Co-A coupling) | H+ [periplasm] + ATP [cytoplasm] + Octadecanoate (n-C18:0) [periplasm] + Coenzyme A [cytoplasm] → H+ [cytoplasm] + Diphosphate [cytoplasm] + Stearoyl-CoA (n-C18:0CoA) [cytoplasm] + AMP [cytoplasm] | several | - | G_CUJ32434__46__1 or G_CUJ30896__46__1 or G_CUJ29059__46__1 or G_CUJ56873__46__1 or G_CUJ57123__46__1 or G_CUI60653__46__1 or G_CUI63292__46__1 or G_CUI53033__46__1 or G_CUI44691__46__1 or G_CUI33517__46__1 or G_CUI28360__46__1 or G_CUJ70083__46__1 or G_CUJ70083__46__1 or G_CUI97297__46__1 or G_CUJ21772__46__1 or G_CUJ18260__46__1 | -
Fatty-acid-CoA thioesterase (octadecanoate) | H2O + Stearoyl-CoA (n-C18:0CoA) → H+ + Octadecanoate (n-C18:0) + Coenzyme A | cytoplasm | 3.1.2.2 | G_CUJ31015__46__1 | -
Undecaprenyl-diphosphatase | Undecaprenyl diphosphate + H2O → H+ + Phosphate + Undecaprenyl phosphate | cytoplasm | - | G_CUI92433__46__1 or G_CUJ70842__46__1 | -
Undecaprenyl-diphosphatase (periplasm) | Undecaprenyl diphosphate + H2O → H+ + Undecaprenyl phosphate + Phosphate | periplasm | - | G_CUI92433__46__1 or G_CUJ70842__46__1 | -
Fatty-acid-CoA ligase (octanoate transport via vectoral Co-A coupling) | H+ [periplasm] + ATP [cytoplasm] + Octanoate (n-C8:0) [periplasm] + Coenzyme A [cytoplasm] → H+ [cytoplasm] + Octanoyl-CoA (n-C8:0CoA) [cytoplasm] + Diphosphate [cytoplasm] + AMP [cytoplasm] | several | - | G_CUI97297__46__1 | -
Fatty-acid-CoA ligase (hexanoate transport via vectoral Co-A coupling) | H+ [periplasm] + ATP [cytoplasm] + Hexanoate (n-C6:0) [periplasm] + Coenzyme A [cytoplasm] → H+ [cytoplasm] + Diphosphate [cytoplasm] + Hexanoyl-CoA (n-C6:0CoA) [cytoplasm] + AMP [cytoplasm] | several | - | G_CUI97297__46__1 | -
Fatty-acid-CoA ligase (decanoate transport via vectoral Co-A coupling) | H+ [periplasm] + ATP [cytoplasm] + Coenzyme A [cytoplasm] + Decanoate (n-C10:0) [periplasm] → H+ [cytoplasm] + Diphosphate [cytoplasm] + Decanoyl-CoA (n-C10:0CoA) [cytoplasm] + AMP [cytoplasm] | several | - | G_CUI97297__46__1 | -
Fatty-acid-CoA thioesterase (decanoate) | H2O + Decanoyl-CoA (n-C10:0CoA) → Decanoate (n-C10:0) + H+ + Coenzyme A | cytoplasm | 3.1.2.2 | G_CUI69860__46__1 | -
Fatty-acid-CoA ligase (dodecanoate transport via vectoral Co-A coupling) | H+ [periplasm] + ATP [cytoplasm] + Dodecanoate (n-C12:0) [periplasm] + Coenzyme A [cytoplasm] → H+ [cytoplasm] + Dodecanoyl-CoA (n-C12:0CoA) [cytoplasm] + Diphosphate [cytoplasm] + AMP [cytoplasm] | several | - | G_CUI97297__46__1 | -
Fatty-acid-CoA thioesterase (dodecanoate) | Dodecanoyl-CoA (n-C12:0CoA) + H2O → H+ + Dodecanoate (n-C12:0) + Coenzyme A | cytoplasm | 3.1.2.2 | - | -
D-alanine-D-alanine ligase (reversible) | ATP + 2 D-Alanine ⇌ H+ + ADP + Phosphate + D-Alanyl-D-alanine | cytoplasm | 6.3.2.4 | G_CUJ32911__46__1 | -
Fatty-acid-CoA ligase (octadecenoate transport via vectoral Co-A coupling) | Octadecenoate (n-C18:1) [periplasm] + H+ [periplasm] + ATP [cytoplasm] + Coenzyme A [cytoplasm] → H+ [cytoplasm] + Octadecenoyl-CoA (n-C18:1CoA) [cytoplasm] + Diphosphate [cytoplasm] + AMP [cytoplasm] | several | - | G_CUI97297__46__1 | -
Fatty-acid-CoA ligase (tetradecenoate transport via vectoral Co-A coupling) | H+ [periplasm] + ATP [cytoplasm] + Tetradecenoate (n-C14:1) [periplasm] + Coenzyme A [cytoplasm] → H+ [cytoplasm] + Tetradecenoyl-CoA (n-C14:1CoA) [cytoplasm] + Diphosphate [cytoplasm] + AMP [cytoplasm] | several | - | G_CUI97297__46__1 | -
Fatty-acid-CoA ligase (hexadecenoate transport via vectoral Co-A coupling) | H+ [periplasm] + ATP [cytoplasm] + Coenzyme A [cytoplasm] + Hexadecenoate (n-C16:1) [periplasm] → H+ [cytoplasm] + Hexadecenoyl-CoA (n-C16:1CoA) [cytoplasm] + Diphosphate [cytoplasm] + AMP [cytoplasm] | several | - | G_CUI97297__46__1 | -
Fatty-acid-CoA thioesterase (hexadecenoate) | Hexadecenoyl-CoA (n-C16:1CoA) + H2O → H+ + Hexadecenoate (n-C16:1) + Coenzyme A | cytoplasm | - | G_CUJ64625__46__1 | -
3-oxoacyl-[acyl-carrier-protein] synthase (n-C12:1) | H+ + Malonyl-[acyl-carrier protein] + Cis-dec-3-enoyl-[acyl-carrier protein] (n-C10:1) → 3-oxo-cis-dodec-5-enoyl-[acyl-carrier protein] + CO2 + Acyl carrier protein | cytoplasm | 2.3.1.41 | G_CUJ43383__46__1 or G_CUJ43451__46__1 or G_CUJ14937__46__1 | -
3-oxoacyl-[acyl-carrier-protein] reductase (n-C12:1) | 3-oxo-cis-dodec-5-enoyl-[acyl-carrier protein] + H+ + Nicotinamide adenine dinucleotide phosphate - reduced → Nicotinamide adenine dinucleotide phosphate + (R)-3-hydroxy-cis-dodec-5-enoyl-[acyl-carrier protein] | cytoplasm | 1.1.1.100 | G_CUJ72818__46__1 or G_CUJ43405__46__1 | -
3-hydroxyacyl-[acyl-carrier-protein] dehydratase (n-C12:1) | (R)-3-hydroxy-cis-dodec-5-enoyl-[acyl-carrier protein] → Trans-3-cis-5-dodecenoyl-[acyl-carrier protein] + H2O | cytoplasm | 4.2.1.61 | G_CUI73982__46__1 | -
Enoyl-[acyl-carrier-protein] reductase (NADPH) (n-C12:1) | H+ + Trans-3-cis-5-dodecenoyl-[acyl-carrier protein] + Nicotinamide adenine dinucleotide phosphate - reduced → Nicotinamide adenine dinucleotide phosphate + Cis-dodec-5-enoyl-[acyl-carrier protein] (n-C12:1) | cytoplasm | 1.3.1.10 | G_CUI95346__46__1 | -
3-oxoacyl-[acyl-carrier-protein] synthase (n-C14:1) | H+ + Cis-dodec-5-enoyl-[acyl-carrier protein] (n-C12:1) + Malonyl-[acyl-carrier protein] → CO2 + 3-oxo-cis-myristol-7-eoyl-[acyl-carrier protein] + Acyl carrier protein | cytoplasm | 2.3.1.41 | G_CUJ43383__46__1 or G_CUJ43451__46__1 or G_CUJ14937__46__1 | -
3-oxoacyl-[acyl-carrier-protein] reductase (n-C14:1) | H+ + Nicotinamide adenine dinucleotide phosphate - reduced + 3-oxo-cis-myristol-7-eoyl-[acyl-carrier protein] → Nicotinamide adenine dinucleotide phosphate + (R)-3-hydroxy-cis-myristol-7-eoyl-[acyl-carrier protein] | cytoplasm | 1.1.1.100 | G_CUJ72818__46__1 or G_CUJ43405__46__1 | -
3-hydroxyacyl-[acyl-carrier-protein] dehydratase (n-C14:1) | (R)-3-hydroxy-cis-myristol-7-eoyl-[acyl-carrier protein] → Trans-3-cis-7-myristoleoyl-[acyl-carrier protein] + H2O | cytoplasm | 4.2.1.61 | G_CUI73982__46__1 | -
Enoyl-[acyl-carrier-protein] reductase (NADPH) (n-C14:1) | H+ + Trans-3-cis-7-myristoleoyl-[acyl-carrier protein] + Nicotinamide adenine dinucleotide phosphate - reduced → Cis-tetradec-7-enoyl-[acyl-carrier protein] (n-C14:1) + Nicotinamide adenine dinucleotide phosphate | cytoplasm | 1.3.1.10 | G_CUI95346__46__1 | -
Enoyl-[acyl-carrier-protein] reductase (NADH) (n-C14:1) | H+ + Trans-3-cis-7-myristoleoyl-[acyl-carrier protein] + Nicotinamide adenine dinucleotide - reduced → Nicotinamide adenine dinucleotide + Cis-tetradec-7-enoyl-[acyl-carrier protein] (n-C14:1) | cytoplasm | 1.3.1.9 | G_CUJ54468__46__1 or G_CUI69689__46__1 or G_CUI95346__46__1 | -
Enoyl-[acyl-carrier-protein] reductase (NADH) (n-C12:1) | H+ + Trans-3-cis-5-dodecenoyl-[acyl-carrier protein] + Nicotinamide adenine dinucleotide - reduced → Nicotinamide adenine dinucleotide + Cis-dodec-5-enoyl-[acyl-carrier protein] (n-C12:1) | cytoplasm | 1.3.1.9 | G_CUJ54468__46__1 or G_CUI69689__46__1 or G_CUI95346__46__1 | -
3-oxoacyl-[acyl-carrier-protein] reductase (n-C4:0) | H+ + Acetoacetyl-ACP + Nicotinamide adenine dinucleotide phosphate - reduced ⇌ Nicotinamide adenine dinucleotide phosphate + (3R)-3-Hydroxyacyl-[acyl-carrier protein] | cytoplasm | 1.1.1.100 | G_CUJ72818__46__1 or G_CUJ43405__46__1 | -
3-hydroxyacyl-[acyl-carrier-protein] dehydratase (n-C4:0) | (3R)-3-Hydroxyacyl-[acyl-carrier protein] → H2O + But-2-enoyl-[acyl-carrier protein] | cytoplasm | 4.2.1.58 | G_CUI73982__46__1 | -
Enoyl-[acyl-carrier-protein] reductase (NADPH) (n-C4:0) | H+ + Nicotinamide adenine dinucleotide phosphate - reduced + But-2-enoyl-[acyl-carrier protein] → Butyryl-ACP (n-C4:0ACP) + Nicotinamide adenine dinucleotide phosphate | cytoplasm | 2.3.1.86 | G_CUI95346__46__1 | -
3-oxoacyl-[acyl-carrier-protein] synthase (n-C6:0) | H+ + Butyryl-ACP (n-C4:0ACP) + Malonyl-[acyl-carrier protein] → 3-Oxohexanoyl-[acyl-carrier protein] + CO2 + Acyl carrier protein | cytoplasm | 2.3.1.86 | G_CUJ72787__46__1 | -
3-oxoacyl-[acyl-carrier-protein] reductase (n-C6:0) | 3-Oxohexanoyl-[acyl-carrier protein] + H+ + Nicotinamide adenine dinucleotide phosphate - reduced ⇌ Nicotinamide adenine dinucleotide phosphate + (R)-3-Hydroxyhexanoyl-[acyl-carrier protein] | cytoplasm | 2.3.1.86, 2.3.1.-, 2.3.1.85, 1.1.1.100 | G_CUJ72818__46__1 or G_CUJ43405__46__1 | -
3-hydroxyacyl-[acyl-carrier-protein] dehydratase (n-C6:0) | (R)-3-Hydroxyhexanoyl-[acyl-carrier protein] → Trans-Hex-2-enoyl-[acyl-carrier protein] + H2O | cytoplasm | 2.3.1.85, 4.2.1.58, 2.3.1.86, 4.2.1.59, 2.3.1.- | G_CUJ43431__46__1 or G_CUI73982__46__1 | -
Enoyl-[acyl-carrier-protein] reductase (NADPH) (n-C6:0) | H+ + Trans-Hex-2-enoyl-[acyl-carrier protein] + Nicotinamide adenine dinucleotide phosphate - reduced → Hexanoyl-ACP (n-C6:0ACP) + Nicotinamide adenine dinucleotide phosphate | cytoplasm | 2.3.1.86 | G_CUI95346__46__1 | -
3-oxoacyl-[acyl-carrier-protein] synthase (n-C8:0) | H+ + Hexanoyl-ACP (n-C6:0ACP) + Malonyl-[acyl-carrier protein] → CO2 + 3-Oxooctanoyl-[acyl-carrier protein] + Acyl carrier protein | cytoplasm | 2.3.1.86 | G_CUJ72787__46__1 | -
3-oxoacyl-[acyl-carrier-protein] reductase (n-C8:0) | H+ + Nicotinamide adenine dinucleotide phosphate - reduced + 3-Oxooctanoyl-[acyl-carrier protein] ⇌ (R)-3-Hydroxyoctanoyl-[acyl-carrier protein] + Nicotinamide adenine dinucleotide phosphate | cytoplasm | 2.3.1.86, 2.3.1.-, 2.3.1.85, 1.1.1.100 | G_CUJ72818__46__1 or G_CUJ43405__46__1 | -
3-hydroxyacyl-[acyl-carrier-protein] dehydratase (n-C8:0) | (R)-3-Hydroxyoctanoyl-[acyl-carrier protein] → Trans-Oct-2-enoyl-[acyl-carrier protein] + H2O | cytoplasm | 2.3.1.85, 4.2.1.58, 2.3.1.86, 4.2.1.61, 4.2.1.59, 2.3.1.- | G_CUI73982__46__1 | -
Enoyl-[acyl-carrier-protein] reductase (NADPH) (n-C8:0) | H+ + Trans-Oct-2-enoyl-[acyl-carrier protein] + Nicotinamide adenine dinucleotide phosphate - reduced → Nicotinamide adenine dinucleotide phosphate + Octanoyl-ACP (n-C8:0ACP) | cytoplasm | 2.3.1.86 | G_CUI95346__46__1 | -
Enoyl-[acyl-carrier-protein] reductase (NADH) (n-C8:0) | H+ + Trans-Oct-2-enoyl-[acyl-carrier protein] + Nicotinamide adenine dinucleotide - reduced → Nicotinamide adenine dinucleotide + Octanoyl-ACP (n-C8:0ACP) | cytoplasm | 2.3.1.- | G_CUI95346__46__1 | -
Enoyl-[acyl-carrier-protein] reductase (NADH) (n-C6:0) | H+ + Trans-Hex-2-enoyl-[acyl-carrier protein] + Nicotinamide adenine dinucleotide - reduced → Hexanoyl-ACP (n-C6:0ACP) + Nicotinamide adenine dinucleotide | cytoplasm | 2.3.1.- | G_CUI95346__46__1 | -
Enoyl-[acyl-carrier-protein] reductase (NADH) (n-C4:0) | H+ + But-2-enoyl-[acyl-carrier protein] + Nicotinamide adenine dinucleotide - reduced → Nicotinamide adenine dinucleotide + Butyryl-ACP (n-C4:0ACP) | cytoplasm | 2.3.1.- | G_CUI95346__46__1 | -
?-D-xyloside xylohydrolase | Isoprimeverose + H2O → D-Glucose + D-Xylose | cytoplasm | - | G_CUJ32353__46__1 | -
Glucose-1-phosphate thymidylyltransferase | H+ + DTTP + D-Glucose 1-phosphate → Diphosphate + DTDPglucose | cytoplasm | 2.7.7.24 | G_CUJ31521__46__1 | -
DTDP-4-dehydrorhamnose reductase | H+ + Nicotinamide adenine dinucleotide phosphate - reduced + DTDP-4-dehydro-6-deoxy-L-mannose → Nicotinamide adenine dinucleotide phosphate + DTDP-L-rhamnose | cytoplasm | 1.1.1.133 | G_CUJ40694__46__1 | -
Glutamine-fructose-6-phosphate transaminase | L-Glutamine + D-Fructose 6-phosphate → L-Glutamate + D-Glucosamine 6-phosphate | cytoplasm | 2.6.1.16 | G_CUJ21970__46__1 | -
Glutamate racemase | D-Glutamate ⇌ L-Glutamate | cytoplasm | 5.1.1.3 | G_CUI93346__46__1 | -

Genes: G_CUI98508__46__1, G_CUJ06215__46__1, G_CUI47452__46__1, G_CUJ07228__46__1, G_CUJ50706__46__1, G_CUI27277__46__1, G_CUJ72804__46__1, G_CUJ33023__46__1, G_CUJ32956__46__1, G_CUJ28040__46__1, G_CUJ33050__46__1, G_CUJ32936__46__1, G_CUI27299__46__1, G_CUI27342__46__1, G_CUJ32404__46__1, G_CUJ65308__46__1, G_CUJ06163__46__1, G_CUI68069__46__1, G_CUI83330__46__1, G_CUI83303__46__1, G_CUJ32434__46__1, G_CUJ30896__46__1, G_CUJ29059__46__1, G_CUJ56873__46__1, G_CUJ57123__46__1, G_CUI60653__46__1, G_CUI63292__46__1, G_CUI53033__46__1, G_CUI44691__46__1, G_CUI33517__46__1, G_CUI28360__46__1, G_CUJ70083__46__1, G_CUI97297__46__1, G_CUJ21772__46__1, G_CUJ18260__46__1, G_CUI92433__46__1, G_CUJ70842__46__1, G_CUJ64625__46__1, G_CUJ32911__46__1, G_CUJ49378__46__1, G_CUJ76113__46__1, G_CUJ43383__46__1, G_CUJ43451__46__1, G_CUJ14937__46__1, G_CUI95346__46__1, G_CUJ54468__46__1, G_CUI69689__46__1, G_CUJ72818__46__1, G_CUJ43405__46__1, G_CUI73982__46__1, G_CUJ69695__46__1, G_CUI95324__46__1, G_CUJ72787__46__1, G_CUJ43431__46__1, G_CUJ32353__46__1, G_CUI27369__46__1, G_CUI69860__46__1, G_CUJ33004__46__1, G_CUJ59761__46__1, G_CUJ31521__46__1, G_CUJ40694__46__1, G_CUI27356__46__1, G_CUJ31015__46__1, G_CUJ21970__46__1, G_CUI93346__46__1